Pyruvate metabolism in an organism or community that the file does not name
Subsystem of NP_bin_55_pep (JianfengLiu1/Biohydrogen_GEMs_iMeta), a genome-scale metabolic model of an organism or community that the file does not name. It holds 5 reactions and 6 genes.
The model file names no subsystems; reactions are grouped by the subsystem or pathway that their identifiers have in BiGG, VMH, KEGG or MetaCyc, so a group may be only a fragment of its pathway.

1. Acetate kinase (ACKr), EC 2.7.2.1, 2.7.2.15
   Acetate + ATP <=> Acetyl phosphate + ADP  (cytosol)
   Genes: NP_bin_55_GM001359

2. Phosphotransacetylase (PTAr), EC 2.3.1.8
   Acetyl-CoA + Phosphate <=> Acetyl phosphate + Coenzyme A  (cytosol)
   Genes: NP_bin_55_GM001361

3. 2-alpha-Hydroxyethylthiamine diphosphate lipoamide (ACLS_d)
   Hydroxy ethyl Thiamin diphosphate + Lipoamide <=> S-Acetyldihydrolipoamide + Thiamine diphosphate  (cytosol)
   Genes: NP_bin_55_GM000507 and NP_bin_55_GM000508

4. Sodium transport out via ABC system (NAabcO), EC 3.6.3.15, 3.6.3.7
   ATP [cytosol] + H2O [cytosol] + Sodium [cytosol] => ADP [cytosol] + H+ [cytosol] + Sodium [extracellular space] + Phosphate [cytosol]
   Genes: NP_bin_55_GM001298

5. Pyruvate formate lyase (PFL), EC 2.3.1.54
   Coenzyme A + Pyruvate => Acetyl-CoA + Formate  (cytosol)
   Genes: NP_bin_55_GM000336